One subsystem of AGORA2 Lactobacillus paracasei subsp tolerans Lpl14, a genome-scale metabolic model of Lactobacillus paracasei subsp tolerans Lpl14, version 2.01: 4 reactions and 8 genes.
Reactions are grouped by the subsystem they have in other AGORA2 strains.

reaction | equation | compartment | EC | gene rule | PMID
CDP-3,6-dideoxy-D-glucose 2-epimerase | CDP-3,6-dideoxy-D-glucose <=> CDP-3,6-dideoxy-D-mannose | cytoplasm | - | LPL14_RS08910 or WP_003591292.1 | -
Glucose-1-Phosphate Thymidylyltransferase | dTTP + D-Glucose 1-phosphate + proton => dTDP-glucose(2-) + Diphosphate | cytoplasm | 2.7.7.24 | WP_013245902.1 or LPL14_RS05180 | -
DTDPglucose 4, 6-Dehydratase | dTDP-glucose(2-) => dTDP-4-dehydro-6-deoxy-alpha-D-glucose(2-) + Water | cytoplasm | 4.2.1.46 | WP_003605603.1 or LPL14_RS05190 | -
ATP:D-ribose-5-phosphate 1-phosphotransferase | ATP + alpha-D-Ribose 5-phosphate <=> ADP + proton + D-Ribose 1,5-bisphosphate | cytoplasm | - | LPL14_RS02410 or WP_003590443.1 | -

Genes: LPL14_RS08910, WP_003591292.1, WP_013245902.1, LPL14_RS05180, LPL14_RS02410, WP_003590443.1, WP_003605603.1, LPL14_RS05190

Subsystem: Nucleotide sugar metabolism